One subsystem of Path2Models BMID000000141092, a genome-scale metabolic model of Escherichia coli (strain UTI89 / UPEC): 19 reactions and 19 genes.
The model assigns no subsystems; reactions are grouped by the KEGG pathway of their KEGG reaction, so a group may be only a fragment of its pathway. Arrows are two-way because the pipeline did not curate directions.

1. Biotinyl-5'-AMP:apo-[carboxylase] ligase (AMP-forming), EC 6.3.4.10, 6.3.4.11, 6.3.4.15, 6.3.4.9
   H(+) + AMP + Holo-[carboxylase] ⇌ biotinyl-5'-AMP + Apo-[carboxylase]  (intracellular)
   Genes: UTI89_C3803

2. biotin:CoA ligase (AMP-forming), EC 6.2.1.11, 6.3.4.10, 6.3.4.11, 6.3.4.15, 6.3.4.9
   H(+) + ATP + biotin ⇌ diphosphate(3-) + biotinyl-5'-AMP  (intracellular)
   Genes: UTI89_C3803

3. 6-Carboxyhyxanoate:CoA ligase (AMP-forming), EC 6.2.1.14
   diphosphate(3-) + AMP + pimeloyl-CoA(5-) ⇌ CoA + pimelate(2-) + ATP  (intracellular)
   Genes: MetaCyc_GHPQ_769_MONOMER

4. 7,8-Diaminononanoate:carbon-dioxide cyclo-ligase, EC 6.3.3.3
   3 H(+) + dethiobiotin(1-) + ADP + phosphate ⇌ 7,8-diaminononanoate cation + CO(2) + ATP  (intracellular)
   Genes: UTI89_C0776 or UTI89_C1780 or MetaCyc_GHPQ_771_MONOMER or MetaCyc_GHPQ_1767_MONOMER

5. 6-Carboxyhexanoyl-CoA:L-alanine C-carboxyhexanoyltransferase (decarboxylating), EC 2.3.1.47
   H(+) + L-alanine zwitterion + pimeloyl-CoA(5-) ⇌ 8-amino-7-oxononanoic acid zwitterion + CoA + CO(2)  (intracellular)
   Genes: UTI89_C0774 or UTI89_C3400 or MetaCyc_GHPQ_769_MONOMER

6. S-Adenosyl-L-methionine:8-amino-7-oxononanoate aminotransferase, EC 2.6.1.62
   8-amino-7-oxononanoic acid zwitterion + S-adenosyl-L-methionine ⇌ 7,8-diaminononanoate cation + S-adenosyl-4-methylthio-2-oxobutanoate  (intracellular)
   Genes: UTI89_C0772 or MetaCyc_GHPQ_767_MONOMER

7. RXN-11484.c, EC 2.3.1.47
   8-amino-7-oxononanoic acid zwitterion + CO(2) + holo-[acyl-carrier protein] ⇌ Pimelyl-[acyl-carrier protein] + L-alanine zwitterion  (intracellular)
   Genes: UTI89_C0774 or UTI89_C3400

8. pimelyl-[acyl-carrier protein] methyl ester hydrolase, EC 3.1.1.85
   Pimelyl-[acyl-carrier protein] + methanol ⇌ Pimelyl-[acyl-carrier protein] methyl ester + H2O  (intracellular)
   Genes: UTI89_C3913

9. pimelyl-[acyl-carrier protein]-methyl-ester:NADP+ oxidoreductase, EC 1.3.1.10
   H(+) + NADPH + Enoylpimeloyl-[acp] methyl ester ⇌ Pimelyl-[acyl-carrier protein] methyl ester + NADP(+)  (intracellular)
   Genes: UTI89_C1561

10. 3-hydroxyglutaryl-[acp]-methyl-ester:NADP+ oxidoreductase, EC 1.1.1.100
   H(+) + NADPH + 3-Ketoglutaryl-[acp] methyl ester ⇌ NADP(+) + 3-Hydroxyglutaryl-[acp] methyl ester  (intracellular)
   Genes: UTI89_C1218

11. 3-hydroxyglutaryl-[acp]-methyl-ester hydro-lyase, EC 4.2.1.59
   H2O + Enoylglutaryl-[acp] methyl ester ⇌ 3-Hydroxyglutaryl-[acp] methyl ester  (intracellular)
   Genes: UTI89_C0195

12. glutaryl-[acp]-methyl-ester:NADP+ oxidoreductase, EC 1.3.1.10
   H(+) + NADPH + Enoylglutaryl-[acp] methyl ester ⇌ NADP(+) + Glutaryl-[acp] methyl ester  (intracellular)
   Genes: UTI89_C1561

13. glutaryl-[acp]-methyl-ester:malonyl-[acyl-carrier protein] C-acyltransferase (decarboxylating), EC 2.3.1.179, 2.3.1.41
   CO(2) + holo-[acyl-carrier protein] + 3-Ketopimeloyl-[acp] methyl ester ⇌ carboxyacetyl-[acyl-carrier protein] + Glutaryl-[acp] methyl ester  (intracellular)
   Genes: UTI89_C2608 or UTI89_C1221

14. S-adenosyl-L-methionine:malonyl-CoA O-methyltransferase, EC 2.1.1.197
   H(+) + S-adenosyl-L-homocysteine + Malonyl-[acp] methyl ester ⇌ S-adenosyl-L-methionine + carboxyacetyl-[acyl-carrier protein]  (intracellular)
   Genes: UTI89_C0775

15. dethiobiotin:sulfur sulfurtransferase, EC 2.8.1.6
   2 H(+) + dethiobiotin(1-) + 2 S-adenosyl-L-methionine + 2 e(-) + a sulfur acceptor ⇌ biotin + 2 5'-deoxyadenosine + 2 L-methionine zwitterion  (intracellular)
   Genes: UTI89_C0773

16. Biotin sulfoxide reductase, EC 1.-.-.-
   H2O + biotin + NADP(+) ⇌ H(+) + biotinate sulfoxide + NADPH  (intracellular)
   Genes: UTI89_C4091

17. malonyl-[acyl-carrier protein]-methyl-ester:malonyl-[acyl-carrier protein] C-acyltransferase, EC 2.3.1.179, 2.3.1.41
   CO(2) + holo-[acyl-carrier protein] + 3-Ketoglutaryl-[acp] methyl ester ⇌ carboxyacetyl-[acyl-carrier protein] + Malonyl-[acp] methyl ester  (intracellular)
   Genes: UTI89_C2608 or UTI89_C1221

18. 3-hydroxypimeloyl-[acp]-methyl-ester:NADP+ oxidoreductase, EC 1.1.1.100
   H(+) + NADPH + 3-Ketopimeloyl-[acp] methyl ester ⇌ NADP(+) + 3-Hydroxypimeloyl-[acp] methyl ester  (intracellular)
   Genes: UTI89_C1218

19. 3-hydroxypimeloyl-[acp]-methyl-ester hydro-lyase, EC 4.2.1.59
   H2O + Enoylpimeloyl-[acp] methyl ester ⇌ 3-Hydroxypimeloyl-[acp] methyl ester  (intracellular)
   Genes: UTI89_C0195

Genes: UTI89_C3803, UTI89_C0773, UTI89_C0776, UTI89_C1780, MetaCyc_GHPQ_771_MONOMER, MetaCyc_GHPQ_1767_MONOMER, UTI89_C0772, MetaCyc_GHPQ_767_MONOMER, UTI89_C0774, UTI89_C3400, MetaCyc_GHPQ_769_MONOMER, UTI89_C3913, UTI89_C0775, UTI89_C1218, UTI89_C0195, UTI89_C1561, UTI89_C2608, UTI89_C1221, UTI89_C4091

Subsystem: Biotin metabolism